One subsystem of 45067.5 (emmamglass/PATHGENN), a genome-scale metabolic model of Legionella lansingensis: 21 reactions and 23 genes.
The model file names no subsystems; reactions are grouped by the subsystem or pathway that their identifiers have in BiGG, VMH, KEGG or MetaCyc, so a group may be only a fragment of its pathway.
Identifiers like cfus:CYFUS_006241 are KEGG genes, often of other species, which seem to stand in for this genome's matching genes.

reaction | equation | compartment | EC | gene rule | PMID
Anaerobic Cobalt Chelatase | Co2+ + Sirohydrochlorin <=> Cobalt-precorrin 2 + 2 H+ | cytosol | 4.99.1.3 | cfus:CYFUS_006241 or lgo:JCM16774_2166 or kal:KALB_1452 | -
Magnesium-protoporphyrin IX chelatase | Mg + Protoporphyrin + H2O + ATP <=> Mg-protoporphyrin IX + ADP + Phosphate + 3 H+ | cytosol | 6.6.1.1 | tid:Thein_1998 or mka:MK0192 | -
RXN-10642 | UroporphyrinogenI + 4 H+ => CoproporphyrinogenI + 4 CO2 | cytosol | 4.1.1.37 | llg:44548918_00553 | -
Atp-Dependent Ferredoxin:Protochlorophyllide-A 7,8-Oxidoreductase | Protochlorophyllide + H2O + ATP + H+ <=> Chlorophyllide + ADP + Phosphate | cytosol | 1.18.-.-, 1.3.7.7 | proc:Ptc2401_02080 | -
(S)-4-Amino-5-oxopentanoate 4,5-aminomutase | L-Glutamate1-semialdehyde <=> 5-Aminolevulinate | cytosol | 5.4.3.8 | llg:44548918_01511 or ncn:BZZ01_15460 or llg:44548918_01782 | -
5-Aminolevulinate hydro-lyase(adding 5-aminolevulinate and | 2 5-Aminolevulinate => Porphobilinogen + 2 H2O + H+ | cytosol | 4.2.1.24 | llg:44548918_00747 | -
(4-[2-carboxyethyl]-3-[carboxymethyl]pyrrol-2-yl)methyltransferase (hydrolysing) | H2O + 4 Porphobilinogen => Hydroxymethylbilane + 4 NH3 | cytosol | 2.5.1.61, 4.3.1.8 | llg:44548918_02320 | -
Hydroxymethylbilane hydro-lyase(cyclizing) | Hydroxymethylbilane <=> H2O + UroporphyrinogenIII | cytosol | 4.2.1.75 | llg:44548918_02321 | -
Uroporphyrinogen Iii Decarboxylase | UroporphyrinogenIII + 4 H+ => 4 CO2 + CoproporphyrinogenIII | cytosol | 4.1.1.37 | llg:44548918_00553 | -
Coproporphyrinogen-Iii:S-Adenosyl-L-Methionine Oxidoreductase(Decarboxylating) | CoproporphyrinogenIII + 2 S-Adenosyl-L-methionine <=> 2 L-Methionine + ProtoporphyrinogenIX + 2 5'-Deoxyadenosine + 2 CO2 | cytosol | 1.3.98.3, 1.3.99.22 | tep:TepRe1_1093 | -
Coproporphyrinogen Iii Oxidase | O2 + 2 H+ + CoproporphyrinogenIII => 2 H2O + 2 CO2 + ProtoporphyrinogenIX | cytosol | 1.3.3.3 | fek:C1H87_11565 or llg:44548918_00952 | -
Uroporphyrinogen Methyltransferase | 2 S-Adenosyl-L-methionine + UroporphyrinogenIII <=> Precorrin 2 + 2 S-Adenosyl-homocysteine + H+ | cytosol | 2.1.1.107 | llg:44548918_02322 | -
S-Adenosyl-L-Methionine:Cobalt-Precorrin-5B (C1)-Methyltransferase | Cobalt-precorrin 5B + S-Adenosyl-L-methionine <=> Cobalt-precorrin 6 + S-Adenosyl-homocysteine + H+ | cytosol | 2.1.1.195 | pth:PTH_0951 | -
FCLT | Fe2+ + Protoporphyrin <=> Heme + 2 H+ | cytosol | 4.99.1.1 | llg:44548918_02154 | -
Heme O Biosynthesis | Heme + H2O + Farnesyldiphosphate <=> hemeO + PPi + H+ | cytosol | 2.5.1.- | llg:44548918_02159 | -
Ferroxidase, Iron Ii:Oxygen Oxidoreductase | O2 + 4 H+ + 4 Fe2+ <=> 4 fe3 + 2 H2O | cytosol | 1.16.3.1 | lss:NCTC12082_01305 | -
Adenosylcobinamide-Phosphate Synthase | (R)-1-Aminopropan-2-yl phosphate + Adenosylcobyric acid + ATP <=> Adenosyl cobinamide phosphate + ADP + Phosphate + H+ | cytosol | 6.3.1.10 | tkm:TK90_1458 | -
adenosylcobyric acid:(R)-1-aminopropan-2-ol ligase (ADP-forming) | 1-Aminopropan-2-ol + ATP + Adenosylcobyric acid <=> Adenosyl cobinamide + ADP + Phosphate + H+ | cytosol | 6.3.1.10 | tkm:TK90_1458 | -
ATP:cobinamide Cobeta-adenosyltransferase | Cobinamide + ATP <=> Triphosphate + Adenosyl cobinamide | cytosol | 2.5.1.17 | tto:Thethe_02117 | -
ATP:cob(I)yrinic acid-a,c-diamide Cobeta-adenosyltransferase | Cob(I)yrinate diamide + ATP <=> Adenosyl cobyrinate diamide + Triphosphate | cytosol | 2.5.1.17 | tto:Thethe_02117 | -
Atp:Cob(I)Alamin Co-Beta-Adenosyltransferase | Cbl + ATP <=> Calomide + Triphosphate | cytosol | 2.5.1.17 | tto:Thethe_02117 | -

Genes: cfus:CYFUS_006241, lgo:JCM16774_2166, kal:KALB_1452, tid:Thein_1998, mka:MK0192, tep:TepRe1_1093, llg:44548918_00747, fek:C1H87_11565, llg:44548918_00952, llg:44548918_00553, llg:44548918_02320, llg:44548918_02321, proc:Ptc2401_02080, llg:44548918_01511, ncn:BZZ01_15460, llg:44548918_01782, llg:44548918_02322, llg:44548918_02159, pth:PTH_0951, llg:44548918_02154, lss:NCTC12082_01305, tkm:TK90_1458, tto:Thethe_02117

Subsystem: Porphyrin and chlorophyll metabolism